MetaCyc:polyisoprenoid biosynthesis in an organism or community that the file does not name
Subsystem of Model Exported from COBRA Toolbox (emilpaulitz/PCM), a genome-scale metabolic model of an organism or community that the file does not name. It holds 6 reactions and 4 genes.

1. (2E,6E)-farnesyl diphosphate synthase (FPPS_h_EXP_1), EC 2.5.1.10
   [PR0101] Isopentenyl_diphosphate + Geranyl_diphosphate -> Diphosphate, Pyrophosphate + [PR010301] trans_trans-Farnesyl_diphosphate  (chloroplast)
   Genes: ATZin9_3G23590
   KEGG R02003

2. farnesyl diphosphate:isopentenyl diphosphate farnesyl cistransferase (R05555_EXP_1)
   3 H+, proton + [PR0101] Isopentenyl_diphosphate + [PR010301] trans_trans-Farnesyl_diphosphate -> Diphosphate, Pyrophosphate + trans,trans,cis-Geranylgeranyl diphosphate  (chloroplast)
   Genes: ATZin9_3G23590
   Note: Imported from aragem model, gpr from Uniprot

3. farnesyl diphosphate:isopentenyl diphosphate farnesyl cistransferase (R05555_EXP_2)
   3 H+, proton + [PR0101] Isopentenyl_diphosphate + [PR010301] trans_trans-Farnesyl_diphosphate -> Diphosphate, Pyrophosphate + trans,trans,cis-Geranylgeranyl diphosphate  (chloroplast)
   Genes: ATZin9_3G23620
   Note: Imported from aragem model, gpr from Uniprot

4. farnesyl diphosphate:isopentenyl diphosphate farnesyl cistransferase (R05555_EXP_3)
   3 H+, proton + [PR0101] Isopentenyl_diphosphate + [PR010301] trans_trans-Farnesyl_diphosphate -> Diphosphate, Pyrophosphate + trans,trans,cis-Geranylgeranyl diphosphate  (chloroplast)
   Genes: ATZin9_4G44120
   Note: Imported from aragem model, gpr from Uniprot

5. (2E,6E)-farnesyl diphosphate synthase (FPPS_h_EXP_2), EC 2.5.1.10
   [PR0101] Isopentenyl_diphosphate + Geranyl_diphosphate -> Diphosphate, Pyrophosphate + [PR010301] trans_trans-Farnesyl_diphosphate  (chloroplast)
   Genes: ATZin9_3G23620
   KEGG R02003

6. (2E,6E)-farnesyl diphosphate synthase (FPPS_h_EXP_3), EC 2.5.1.10
   [PR0101] Isopentenyl_diphosphate + Geranyl_diphosphate -> Diphosphate, Pyrophosphate + [PR010301] trans_trans-Farnesyl_diphosphate  (chloroplast)
   Genes: ATZin9_4G45740
   KEGG R02003

Genes: ATZin9_3G23590, ATZin9_3G23620, ATZin9_4G45740, ATZin9_4G44120